Path2Models BMID000000142413: Reactions with no subsystem
Organism: Corynebacterium pseudotuberculosis CIP 52.97
15 reactions and 22 genes.

reaction | equation | compartment | EC | gene rule | PMID
MNXR56677_i: succinate:acceptor oxidoreductase | AH2 + fumarate(2-) <=> succinate(2-) + an oxidized electron acceptor | intracellular | 1.3.99.1 | CpCIP5297_0248 or CpCIP5297_0249 or CpCIP5297_0250 | -
MNXR15807_i: O3-acetyl-L-serine:thiosulfate 2-amino-2-carboxyethyltransferase (reducing, L-cysteine-forming) | H(+) + thioredoxin + trioxidosulfanidosulfate(1-) + O-acetyl-L-serine zwitterion <=> thioredoxin disulfide + acetate + L-cysteine zwitterion + HSO(3)(-) | intracellular | 2.5.1.47, 2.5.1.49, 4.2.99.8 | CpCIP5297_1715 or CpCIP5297_0468 | -
MNXR1171_i: citrate oxaloacetate-lyase (forming acetate from the pro-S carboxymethyl group of citrate) | citrate <=> acetate + oxaloacetate | intracellular | 4.1.3.6 | CpCIP5297_0662 or CpCIP5297_1178 or CpCIP5297_0616 | -
MNXR56370_i: 2-Acetolactate pyruvate-lyase (carboxylating) | pyruvate + 2-Hydroxyethyl-ThPP <=> H(+) + 2-acetyllactate + Thiamine diphosphate | intracellular | 2.2.1.6 | CpCIP5297_0909 or CpCIP5297_0910 | -
MNXR4427_i: methanol:hydrogen-peroxide oxidoreductase | 2 H2O + formaldehyde <=> methanol + hydrogen peroxide | intracellular | 1.11.1.21, 1.11.1.6, 1.11.1.7 | CpCIP5297_0184 | -
MNXR30608_i: citrate hydroxymutase | isocitrate(3-) <=> citrate | intracellular | 4.2.1.3 | CpCIP5297_1094 | -
MNXR48458_i: 2-oxoglutarate:[dihydrolipoyllysine-residue succinyltransferase]-lipoyllysine 2-oxidoreductase (decarboxylating, acceptor-succinylating) | 2 H(+) + 2-oxoglutarate + Enzyme N6-(lipoyl)lysine <=> CO(2) + [Dihydrolipoyllysine-residue succinyltransferase] S-succinyldihydrolipoyllysine | intracellular | 1.2.4.2 | CpCIP5297_0246 or CpCIP5297_0485 | -
MNXR4132_i: pyruvate:NAD+ 2-oxidoreductase (CoA-acetylating) | CoA + pyruvate + NAD(+) <=> NADH(2-) + CO(2) + acetyl-CoA(4-) | intracellular | 1.2.1.-, 1.2.1.51, 1.2.4.1, 1.8.1.4, 2.3.1.12 | CpCIP5297_0246 or CpCIP5297_0258 or CpCIP5297_0485 or CpCIP5297_1509 | -
MNXR48676_i: Acetyl-CoA:carbon-dioxide ligase (ADP-forming) | acetyl-CoA(4-) + Carboxybiotin-carboxyl-carrier protein <=> malonyl-CoA(5-) + Holo-[carboxylase] | intracellular | 6.4.1.2 | CpCIP5297_0618 or CpCIP5297_0489 | -
MNXR48675_i: biotin-carboxyl-carrier-protein:carbon-dioxide ligase (ADP-forming) | ATP + bicarbonate + Holo-[carboxylase] <=> Carboxybiotin-carboxyl-carrier protein + ADP + phosphate | intracellular | 6.3.4.14 | CpCIP5297_0489 or CpCIP5297_0618 | -
MNXR595_i: 2-Oxoglutarate dehydrogenase complex | CoA + 2-oxoglutarate + NAD(+) <=> NADH(2-) + CO(2) + succinyl-CoA(5-) | intracellular | 1.2.1.52, 1.2.4.2, 1.8.1.4, 2.3.1.61 | CpCIP5297_0246 or CpCIP5297_0485 | -
MNXR5662_i: RXN-13158.c | NAD(+) + (2R,3S)-3-isopropylmalate(2-) <=> NADH(2-) + CO(2) + 4-methyl-2-oxopentanoate | intracellular | 1.1.1.85 | CpCIP5297_0916 | -
MNXR2968_i: L-Histidinol:NAD+ oxidoreductase | 3 H(+) + 2 NADH(2-) + L-histidine zwitterion <=> L-histidinol(1+) + H2O + 2 NAD(+) | intracellular | 1.1.1.23 | CpCIP5297_1383 | -
MNXR6217_i: 3-isopropylmalate dehydratase | (2S)-2-isopropylmalate(2-) <=> (2R,3S)-3-isopropylmalate(2-) | intracellular | 4.2.1.33 | CpCIP5297_0928 or CpCIP5297_0929 | -
BIOMASS_REACTION | glycine + L-tyrosine zwitterion + L-aspartate(1-) + L-lysinium(1+) + L-threonine zwitterion + L-isoleucine zwitterion + L-leucine zwitterion + L-valine zwitterion + L-argininium(1+) + L-asparagine zwitterion + glutamate(1-) + L-glutamine zwitterion + L-proline + L-histidine zwitterion + L-alanine zwitterion + L-serine + L-cysteine zwitterion + L-methionine zwitterion + L-phenylalanine + L-tryptophan zwitterion + AMP + GMP(3-) + CMP + UMP(2-) + dAMP + dGMP(2-) + dCMP(2-) + dTMP + glycogen + ATP => ADP + phosphate + biomass | biomass | - | - | -